L-tryptophan degradation VI (via tryptamine) in an organism or community that the file does not name
Subsystem of filtered-Reactions.tbl (DriesClose/Validation-PaRMMoSaHN), a genome-scale metabolic model of an organism or community that the file does not name. It holds 18 reactions and 3 genes.

- H2O + O2 + Tryptamine → NH3 + H2O2 + Indoleacetaldehyde in the cytosol. Tryptamine:oxygen oxidoreductase(deaminating)(flavin-containing) (EC 1.4.3.4, 1.4.3.9), encoded by KDHFCO_01180 or KDHFCO_08345 or KDHFCO_08350. KEGG R02173; MetaNetX MNXR104952.
- H2O + O2 + Tyramine → NH3 + H2O2 + 4-Hydroxyphenylacetaldehyde in the cytosol. Tyramine:oxygen oxidoreductase(deaminating)(flavin-containing) (EC 1.4.3.4, 1.4.3.9), encoded by KDHFCO_01180 or KDHFCO_08345 or KDHFCO_08350. KEGG R02382; MetaNetX MNXR104996.
- H2O + O2 + Aminoacetone → NH3 + H2O2 + 2-Oxopropanal in the cytosol. Aminoacetone:oxygen oxidoreductase(deaminating)(flavin-containing) (EC 1.4.3.4, 1.4.3.9), encoded by KDHFCO_01180 or KDHFCO_08345 or KDHFCO_08350. KEGG R02529; MetaNetX MNXR95149.
- H2O + O2 + Arterenol → NH3 + H2O2 + 3,4-Dihydroxymandelaldehyde in the cytosol. 4-[(1R)-2-Amino-1-hydroxyethyl]-1,2-benzenediol:oxygen oxidoreductase(deaminating)(flavin-containing) (EC 1.4.3.4, 1.4.3.9), encoded by KDHFCO_01180 or KDHFCO_08345 or KDHFCO_08350. KEGG R02532; MetaNetX MNXR94988.
- H2O + O2 + Phenethylamine → NH3 + H2O2 + alpha-Tolualdehyde in the cytosol. Phenethylamine:oxygen oxidoreductase (deaminating) (EC 1.4.3.4, 1.4.3.9), encoded by KDHFCO_01180 or KDHFCO_08345 or KDHFCO_08350. KEGG R02613; MetaNetX MNXR102461.
- H2O + O2 + Serotonin → NH3 + H2O2 + 5-Hydroxyindoleacetaldehyde in the cytosol. 5-Hydroxytryptamine:oxygen oxidoreductase(deaminating)(flavin-containing) (EC 1.4.3.4, 1.4.3.9), encoded by KDHFCO_01180 or KDHFCO_08345 or KDHFCO_08350. KEGG R02908; MetaNetX MNXR95082.
- H2O + O2 + L-Adrenaline → H2O2 + Methanamine + 3,4-Dihydroxymandelaldehyde in the cytosol. 4-[(1R)-1-Hydroxy-2-(methylamino)ethyl]-1,2-benzenediol:oxygen oxidoreductase(deaminating)(flavin-containing) (EC 1.4.3.4, 1.4.3.9), encoded by KDHFCO_01180 or KDHFCO_08345 or KDHFCO_08350. KEGG R02919; MetaNetX MNXR107825.
- H2O + O2 + N-Acetylputrescine → NH3 + H2O2 + N4-Acetylaminobutanal in the cytosol. N-Acetylputrescine:oxygen oxidoreductase(deaminating)(flavin-containing) (EC 1.4.3.4, 1.4.3.9), encoded by KDHFCO_01180 or KDHFCO_08345 or KDHFCO_08350. KEGG R04025; MetaNetX MNXR95900.
- H2O + O2 + Dopamine → NH3 + H2O2 + Protocatechuatealdehyde in the cytosol. 4-(2-Aminoethyl)-1,2-benzenediol:oxygen oxidoreductase(deaminating)(flavin-containing) (EC 1.4.3.4, 1.4.3.9), encoded by KDHFCO_01180 or KDHFCO_08345 or KDHFCO_08350. KEGG R04300; MetaNetX MNXR94989.
- H2O + O2 + 3-Methylhistamine → NH3 + H2O2 + Methylimidazoleacetaldehyde in the cytosol. N-Methylhistamine:oxygen oxidoreductase (deaminating) (copper-containing) (EC 1.4.3.4, 1.4.3.9), encoded by KDHFCO_01180 or KDHFCO_08345 or KDHFCO_08350. KEGG R04674; MetaNetX MNXR109037.
- H2O + O2 + 3-Methoxytyramine → NH3 + H2O2 + 3-Methoxy-4-hydroxyphenylacetaldehyde in the cytosol. 3-Methoxytyramine:oxygen oxidoreductase (deaminating) (copper-containing) (EC 1.4.3.4, 1.4.3.9), encoded by KDHFCO_01180 or KDHFCO_08345 or KDHFCO_08350. KEGG R04890; MetaNetX MNXR94931.
- H2O + O2 + L-Normetanephrine → NH3 + H2O2 + 3-Methoxy-4-hydroxyphenylglycolaldehyde in the cytosol. L-Normetanephrine:oxygen oxidoreductase (deaminating) (copper-containing) (EC 1.4.3.4, 1.4.3.9), encoded by KDHFCO_01180 or KDHFCO_08345 or KDHFCO_08350. KEGG R04893; MetaNetX MNXR109198.
- H2O + O2 + L-Metanephrine → H2O2 + Methanamine + 3-Methoxy-4-hydroxyphenylglycolaldehyde in the cytosol. L-Metanephrine:oxygen oxidoreductase (deaminating) (flavin-containing) (EC 1.4.3.4, 1.4.3.9), encoded by KDHFCO_01180 or KDHFCO_08345 or KDHFCO_08350. KEGG R04894; MetaNetX MNXR109199.
- O2 + 3-Hydroxykynurenamine → NH3 + H2O2 + Quinoline-4,8-diol in the cytosol. 3-Hydroxykynurenamine:oxygen oxidoreductase(deaminating)(flavin-containing) (EC 1.4.3.4, 1.4.3.9), encoded by KDHFCO_01180 or KDHFCO_08345 or KDHFCO_08350. KEGG R04907; MetaNetX MNXR94907.
- O2 + 5-Hydroxykynurenamine → NH3 + H2O2 + Quinoline-4,6-diol in the cytosol. 5-Hydroxykynurenamine:oxygen oxidoreductase(deaminating)(flavin-containing) (EC 1.4.3.4, 1.4.3.9), encoded by KDHFCO_01180 or KDHFCO_08345 or KDHFCO_08350.
- H2O + O2 + Didemethylcitalopram → NH3 + H2O2 + Citalopram aldehyde in the cytosol. didemethylcitalopram:oxygen oxidoreductase(deaminating)(flavin-containing) (EC 1.4.3.4, 1.4.3.9), encoded by KDHFCO_01180 or KDHFCO_08345 or KDHFCO_08350. KEGG R08348; MetaNetX MNXR97217.
- H2O + O2 + Citalopram → H2O2 + Citalopram aldehyde + (CH3)2NH in the cytosol. Citalopram:oxygen oxidoreductase(deaminating)(flavin-containing) (EC 1.4.3.4, 1.4.3.9), encoded by KDHFCO_01180 or KDHFCO_08345 or KDHFCO_08350. KEGG R08346; MetaNetX MNXR111897.
- H2O + O2 + Demethylcitalopram → H2O2 + Methanamine + Citalopram aldehyde in the cytosol. Demethylcitalopram:oxygen oxidoreductase(deaminating)(flavin-containing) (EC 1.4.3.4, 1.4.3.9), encoded by KDHFCO_01180 or KDHFCO_08345 or KDHFCO_08350. KEGG R08347; MetaNetX MNXR111898.

Genes: KDHFCO_01180, KDHFCO_08345, KDHFCO_08350